Pathway: Biosynthesis of nucleotide sugars - Yersinia hibernica CFS1934
KEGG pathway yhi01250
Organism: Yersinia hibernica CFS1934 (Prokaryotes > Bacteria > Enterobacteria > Yersinia)
The steps and any description are KEGG's general ones. This genome's genes are matched to them by orthology.
Class: Pathway map

## UDP-MurNAc biosynthesis, Fru-6P => UDP-MurNAc (module M00995, complete in this genome)
1) D-Fructose 6-phosphate => D-Glucosamine 6-phosphate. L-Glutamine + D-Fructose 6-phosphate <=> L-Glutamate + D-Glucosamine 6-phosphate (R00768, EC 2.6.1.16). Catalysed by glutamine---fructose-6-phosphate transaminase (isomerizing): glmS (D5F51_22235).
2) D-Glucosamine 6-phosphate => alpha-D-Glucosamine 1-phosphate. alpha-D-Glucosamine 1-phosphate <=> D-Glucosamine 6-phosphate (R02060, EC 5.4.2.10). Catalysed by phosphoglucosamine mutase: D5F51_02425.
3) alpha-D-Glucosamine 1-phosphate => N-Acetyl-alpha-D-glucosamine 1-phosphate. Acetyl-CoA + alpha-D-Glucosamine 1-phosphate <=> CoA + N-Acetyl-alpha-D-glucosamine 1-phosphate (R05332, EC 2.3.1.157). Catalysed by bifunctional UDP-N-acetylglucosamine pyrophosphorylase / glucosamine-1-phosphate N-acetyltransferase: glmU (D5F51_22240).
4) N-Acetyl-alpha-D-glucosamine 1-phosphate => UDP-N-acetyl-alpha-D-glucosamine. UTP + N-Acetyl-alpha-D-glucosamine 1-phosphate <=> Diphosphate + UDP-N-acetyl-alpha-D-glucosamine (R00416, EC 2.7.7.23). Catalysed by bifunctional UDP-N-acetylglucosamine pyrophosphorylase / glucosamine-1-phosphate N-acetyltransferase: glmU.
5) UDP-N-acetyl-alpha-D-glucosamine => UDP-N-acetyl-3-(1-carboxyvinyl)-D-glucosamine. Phosphoenolpyruvate + UDP-N-acetyl-alpha-D-glucosamine <=> UDP-N-acetyl-3-(1-carboxyvinyl)-D-glucosamine + Orthophosphate (R00660, EC 2.5.1.7). Catalysed by UDP-N-acetylglucosamine 1-carboxyvinyltransferase: murA (D5F51_19895).
6) UDP-N-acetyl-3-(1-carboxyvinyl)-D-glucosamine => UDP-N-acetylmuramate. UDP-N-acetylmuramate + NAD+ <=> UDP-N-acetyl-3-(1-carboxyvinyl)-D-glucosamine + NADH + H+ (R03191, EC 1.3.1.98). Catalysed by UDP-N-acetylmuramate dehydrogenase: D5F51_01475. Alternatively: UDP-N-acetylmuramate + NADP+ <=> UDP-N-acetyl-3-(1-carboxyvinyl)-D-glucosamine + NADPH + H+ (R03192, EC 1.3.1.98). Catalysed by UDP-N-acetylmuramate dehydrogenase: D5F51_01475.

## ADP-LDmanHep biosynthesis, sedoheptulose-7P => ADP-LDmanHep (module M00064, complete in this genome)
1) Sedoheptulose 7-phosphate <=> D-glycero-beta-D-manno-Heptose 7-phosphate (R05645, EC 5.3.1.28). Catalysed by D-sedoheptulose 7-phosphate isomerase: D5F51_14270.
2) D-glycero-beta-D-manno-Heptose 7-phosphate => D-glycero-beta-D-manno-Heptose 1,7-bisphosphate. ATP + D-glycero-beta-D-manno-Heptose 7-phosphate <=> ADP + D-glycero-beta-D-manno-Heptose 1,7-bisphosphate (R05646, EC 2.7.1.167). Catalysed by D-beta-D-heptose 7-phosphate kinase / D-beta-D-heptose 1-phosphate adenosyltransferase: hldE (D5F51_19455).
3) D-glycero-beta-D-manno-Heptose 1,7-bisphosphate => D-glycero-beta-D-manno-Heptose 1-phosphate. D-glycero-beta-D-manno-Heptose 1,7-bisphosphate + H2O <=> D-glycero-beta-D-manno-Heptose 1-phosphate + Orthophosphate (R05647, EC 3.1.3.82). Catalysed by D-glycero-D-manno-heptose 1,7-bisphosphate phosphatase: D5F51_17035.
4) D-glycero-beta-D-manno-Heptose 1-phosphate => ADP-D-glycero-beta-D-manno-heptose. ATP + D-glycero-beta-D-manno-Heptose 1-phosphate <=> Diphosphate + ADP-D-glycero-beta-D-manno-heptose (R05644, EC 2.7.7.70). Catalysed by D-beta-D-heptose 7-phosphate kinase / D-beta-D-heptose 1-phosphate adenosyltransferase: hldE.
5) ADP-D-glycero-beta-D-manno-heptose <=> ADP-L-glycero-beta-D-manno-heptose (R05176, EC 5.1.3.20). Catalysed by ADP-L-glycero-D-manno-heptose 6-epimerase: D5F51_00370.

## CMP-KDO biosynthesis, ribulose-5P => CMP-KDO (module M00063, complete in this genome)
1) D-Ribulose 5-phosphate => D-Arabinose 5-phosphate. D-Arabinose 5-phosphate <=> D-Ribulose 5-phosphate (R01530, EC 5.3.1.13). Catalysed by arabinose-5-phosphate isomerase: kdsD (D5F51_19935).
2) D-Arabinose 5-phosphate => 3-Deoxy-D-manno-octulosonate 8-phosphate. 3-Deoxy-D-manno-octulosonate 8-phosphate + Orthophosphate <=> Phosphoenolpyruvate + D-Arabinose 5-phosphate + H2O (R03254, EC 2.5.1.55). Catalysed by 2-dehydro-3-deoxyphosphooctonate aldolase (KDO 8-P synthase): D5F51_09820.
3) 3-Deoxy-D-manno-octulosonate 8-phosphate => 3-Deoxy-D-manno-octulosonate. 3-Deoxy-D-manno-octulosonate 8-phosphate + H2O <=> 3-Deoxy-D-manno-octulosonate + Orthophosphate (R03350, EC 3.1.3.45). Catalysed by 3-deoxy-D-manno-octulosonate 8-phosphate phosphatase (KDO 8-P phosphatase): kdsC (D5F51_19940).
4) 3-Deoxy-D-manno-octulosonate => CMP-3-deoxy-D-manno-octulosonate. CTP + 3-Deoxy-D-manno-octulosonate <=> Diphosphate + CMP-3-deoxy-D-manno-octulosonate (R03351, EC 2.7.7.38). Catalysed by 3-deoxy-manno-octulosonate cytidylyltransferase (CMP-KDO synthetase): D5F51_06090.

## Und-P-alpha-L-Ara4N biosynthesis, UDP-Glc => UDP-L-Ara4FN => Und-P-alpha-L-Ara4N (module M00761, complete in this genome)
1) UDP-glucose => UDP-glucuronate. UDP-glucose + H2O + 2 NAD+ <=> UDP-glucuronate + 2 NADH + 2 H+ (R00286, EC 1.1.1.22). Catalysed by UDPglucose 6-dehydrogenase: D5F51_09345.
2) UDP-glucuronate => UDP-L-Ara4O. UDP-glucuronate + NAD+ <=> UDP-L-Ara4O + CO2 + NADH + H+ (R07658, EC 1.1.1.305). Catalysed by UDP-4-amino-4-deoxy-L-arabinose formyltransferase / UDP-glucuronic acid dehydrogenase (UDP-4-keto-hexauronic acid decarboxylating): arnA (D5F51_07870).
3) UDP-L-Ara4O => UDP-L-Ara4N. UDP-L-Ara4O + L-Glutamate <=> UDP-L-Ara4N + 2-Oxoglutarate (R07659, EC 2.6.1.87). Catalysed by UDP-4-amino-4-deoxy-L-arabinose-oxoglutarate aminotransferase: D5F51_07860.
4) UDP-L-Ara4N => UDP-L-Ara4FN. 10-Formyltetrahydrofolate + UDP-L-Ara4N <=> Tetrahydrofolate + UDP-L-Ara4FN (R07660, EC 2.1.2.13). Catalysed by UDP-4-amino-4-deoxy-L-arabinose formyltransferase / UDP-glucuronic acid dehydrogenase (UDP-4-keto-hexauronic acid decarboxylating): arnA.
5) UDP-L-Ara4FN => Undecaprenyl phosphate alpha-L-Ara4FN. UDP-L-Ara4FN + di-trans,poly-cis-Undecaprenyl phosphate <=> Undecaprenyl phosphate alpha-L-Ara4FN + UDP (R07661, EC 2.4.2.53). Catalysed by undecaprenyl-phosphate 4-deoxy-4-formamido-L-arabinose transferase: D5F51_07865.
6) Undecaprenyl phosphate alpha-L-Ara4FN => Undecaprenyl phosphate alpha-L-Ara4N. Undecaprenyl phosphate alpha-L-Ara4FN + H2O <=> Undecaprenyl phosphate alpha-L-Ara4N + Formate (R07662, EC 3.5.1.-). Catalysed by undecaprenyl phosphate-alpha-L-ara4FN deformylase: D5F51_07875.

## dTDP-D-Fuc4NAc biosynthesis, Glc-1P => dTDP-D-Fuc4NAc (module M01025, complete in this genome)
1) D-Glucose 1-phosphate => dTDP-glucose. dTTP + D-Glucose 1-phosphate <=> Diphosphate + dTDP-glucose (R02328, EC 2.7.7.24). Catalysed by glucose-1-phosphate thymidylyltransferase: rfbA (D5F51_00925).
2) dTDP-glucose => dTDP-4-oxo-6-deoxy-D-glucose. dTDP-glucose <=> dTDP-4-oxo-6-deoxy-D-glucose + H2O (R06513, EC 4.2.1.46). Catalysed by dTDP-glucose 4,6-dehydratase: D5F51_00920.
3) dTDP-4-oxo-6-deoxy-D-glucose => dTDP-4-amino-4,6-dideoxy-D-galactose. dTDP-4-amino-4,6-dideoxy-D-galactose + 2-Oxoglutarate <=> dTDP-4-oxo-6-deoxy-D-glucose + L-Glutamate (R04438, EC 2.6.1.59). Catalysed by dTDP-4-amino-4,6-dideoxygalactose transaminase: D5F51_00935.
4) dTDP-4-amino-4,6-dideoxy-D-galactose => dTDP-4-acetamido-4,6-dideoxy-alpha-D-galactose. Acetyl-CoA + dTDP-4-amino-4,6-dideoxy-D-galactose <=> CoA + dTDP-4-acetamido-4,6-dideoxy-alpha-D-galactose (R10142, EC 2.3.1.210). Catalysed by dTDP-4-amino-4,6-dideoxy-D-galactose acyltransferase: D5F51_00930.

## UDP-Glc biosynthesis, Glc => UDP-Glc (module M00549, complete in this genome)
1) alpha-D-Glucose => alpha-D-Glucose 6-phosphate. ATP + alpha-D-Glucose <=> ADP + alpha-D-Glucose 6-phosphate (R01786, EC 2.7.1.2). Catalysed by glucokinase: D5F51_15470.
2) alpha-D-Glucose 6-phosphate => D-Glucose 1-phosphate. D-Glucose 1-phosphate <=> alpha-D-Glucose 6-phosphate (R00959, EC 5.4.2.2). Catalysed by phosphoglucomutase: D5F51_12820.
3) D-Glucose 1-phosphate => UDP-glucose. UTP + D-Glucose 1-phosphate <=> Diphosphate + UDP-glucose (R00289, EC 2.7.7.9). Catalysed by UTP--glucose-1-phosphate uridylyltransferase: galU (D5F51_11735), galU (D5F51_11740).

## GDP-Man biosynthesis, Fru-6P => GDP-Man (module M01000, complete in this genome)
1) D-Fructose 6-phosphate <=> D-Mannose 6-phosphate. D-Mannose 6-phosphate <=> D-Fructose 6-phosphate (R00772, EC 5.3.1.8). Catalysed by mannose-6-phosphate isomerase: D5F51_08835.
2) D-Mannose 6-phosphate <=> D-Mannose 1-phosphate (R01818, EC 5.4.2.8). Catalysed by phosphomannomutase: D5F51_11815.
3) D-Mannose 1-phosphate => GDP-mannose. GTP + D-Mannose 1-phosphate <=> Diphosphate + GDP-mannose (R00885, EC 2.7.7.13). Catalysed by mannose-1-phosphate guanylyltransferase: D5F51_11820.

## GDP-6-deoxy-Tal biosynthesis, GDP-Man => GDP-6-deoxy-Tal (module M01019, complete in this genome)
1) GDP-mannose => GDP-4-dehydro-6-deoxy-D-mannose. GDP-mannose <=> GDP-4-dehydro-6-deoxy-D-mannose + H2O (R00888, EC 4.2.1.47). Catalysed by GDPmannose 4,6-dehydratase: gmd (D5F51_11760).
2) GDP-4-dehydro-6-deoxy-D-mannose => GDP-6-deoxy-D-talose. GDP-6-deoxy-D-talose + NAD+ <=> GDP-4-dehydro-6-deoxy-D-mannose + NADH + H+ (R03396, EC 1.1.1.135). Catalysed by GDP-6-deoxy-D-talose 4-dehydrogenase: D5F51_11755. Alternatively: GDP-6-deoxy-D-talose + NADP+ <=> GDP-4-dehydro-6-deoxy-D-mannose + NADPH + H+ (R03398, EC 1.1.1.135). Catalysed by GDP-6-deoxy-D-talose 4-dehydrogenase: D5F51_11755.

## UDP-Gal biosynthesis, Gal => UDP-Gal (module M00554, complete in this genome)
1) alpha-D-Galactose => alpha-D-Galactose 1-phosphate. ATP + alpha-D-Galactose <=> ADP + alpha-D-Galactose 1-phosphate (R01092, EC 2.7.1.6). Catalysed by galactokinase: D5F51_12550.
2) alpha-D-Galactose 1-phosphate => UDP-alpha-D-galactose. UDP-glucose + alpha-D-Galactose 1-phosphate <=> D-Glucose 1-phosphate + UDP-alpha-D-galactose (R00955, EC 2.7.7.12). Catalysed by UDPglucose--hexose-1-phosphate uridylyltransferase: galT (D5F51_12545).

## UDP-ManNAcA biosynthesis, UDP-GlcNAc => UDP-ManNAcA (module M01014, complete in this genome)
1) UDP-N-acetyl-alpha-D-glucosamine <=> UDP-N-acetyl-D-mannosamine (R00420, EC 5.1.3.14). Catalysed by UDP-N-acetylglucosamine 2-epimerase (non-hydrolysing): D5F51_00910.
2) UDP-N-acetyl-D-mannosamine => UDP-N-acetyl-D-mannosaminouronate. UDP-N-acetyl-D-mannosamine + 2 NAD+ + H2O <=> UDP-N-acetyl-D-mannosaminouronate + 2 NADH + 2 H+ (R03317, EC 1.1.1.336). Catalysed by UDP-N-acetyl-D-mannosaminuronic acid dehydrogenase: D5F51_00915.

## GDP-DDmanHep biosynthesis, sedoheptulose-7P => GDP-DDmanHep (module M01028, partly present)
1) Sedoheptulose 7-phosphate <=> D-glycero-alpha-D-manno-Heptose 7-phosphate (R09769, EC 5.3.1.28). Catalysed by D-sedoheptulose 7-phosphate isomerase: D5F51_14270.
2) D-glycero-alpha-D-manno-Heptose 7-phosphate => D-glycero-alpha-D-manno-Heptose 1,7-bisphosphate. Reaction R09770. No gene is listed for this step.
3) D-glycero-alpha-D-manno-Heptose 1,7-bisphosphate => D-glycero-alpha-D-manno-Heptose 1-phosphate. D-glycero-alpha-D-manno-Heptose 1,7-bisphosphate + H2O <=> D-glycero-alpha-D-manno-Heptose 1-phosphate + Orthophosphate (R09771, EC 3.1.3.83). Catalysed by D-glycero-D-manno-heptose 1,7-bisphosphate phosphatase: D5F51_17035.
4) D-glycero-alpha-D-manno-Heptose 1-phosphate => GDP-D-glycero-alpha-D-manno-heptose. Reaction R09772. No gene is listed for this step.

## Further reactions
UDP-N-acetyl-alpha-D-glucosamine => UDP-2-acetamido-4-dehydro-2,6-dideoxyglucose. UDP-N-acetyl-alpha-D-glucosamine <=> UDP-2-acetamido-4-dehydro-2,6-dideoxyglucose + H2O (R10266, EC 4.2.1.135). Catalysed by UDP-N-acetylglucosamine 4,6-dehydratase: D5F51_13535.
1,6-Anhydro-N-acetyl-beta-muramate => N-Acetylmuramic acid 6-phosphate. ATP + 1,6-Anhydro-N-acetyl-beta-muramate + H2O <=> ADP + N-Acetylmuramic acid 6-phosphate (R12755, EC 2.7.1.170). Catalysed by anhydro-N-acetylmuramic acid kinase: D5F51_08140.
N-Acetyl-D-glucosamine => N-Acetyl-D-glucosamine 6-phosphate. ATP + N-Acetyl-D-glucosamine <=> ADP + N-Acetyl-D-glucosamine 6-phosphate (R01201, EC 2.7.1.59). Catalysed by N-acetylglucosamine kinase: D5F51_06615.
UDP-glucose <=> UDP-alpha-D-galactose (R00291, EC 5.1.3.2). Catalysed by UDP-glucose 4-epimerase: galE (D5F51_12540), galE (D5F51_13525).
D-Glucose 1-phosphate => ADP-glucose. ATP + D-Glucose 1-phosphate <=> Diphosphate + ADP-glucose (R00948, EC 2.7.7.27). Catalysed by glucose-1-phosphate adenylyltransferase: glgC (D5F51_11000), glgC (D5F51_21210).
alpha-D-Glucose 6-phosphate <=> D-Fructose 6-phosphate (R13199, EC 5.3.1.9). Catalysed by glucose-6-phosphate isomerase: D5F51_20475.
D-Fructose => D-Fructose 6-phosphate. ATP + D-Fructose <=> ADP + D-Fructose 6-phosphate (R00760, EC 2.7.1.4). Catalysed by fructokinase: D5F51_14050, D5F51_21720.

## Modules complete in this genome
CMP-KDO biosynthesis, ribulose-5P => CMP-KDO (M00063)
ADP-LDmanHep biosynthesis, sedoheptulose-7P => ADP-LDmanHep (M00064)
UDP-Glc biosynthesis, Glc => UDP-Glc (M00549)
Und-P-alpha-L-Ara4N biosynthesis, UDP-Glc => UDP-L-Ara4FN => Und-P-alpha-L-Ara4N (M00761)
UDP-Gal biosynthesis, Gal => UDP-Gal (M00554)
UDP-GlcNAc biosynthesis, prokaryotes, Fru-6P => UDP-GlcNAc (M00909)
UDP-MurNAc biosynthesis, Fru-6P => UDP-MurNAc (M00995)
UDP-ManNAcA biosynthesis, UDP-GlcNAc => UDP-ManNAcA (M01014)
dTDP-D-Fuc4NAc biosynthesis, Glc-1P => dTDP-D-Fuc4NAc (M01025)
GDP-Man biosynthesis, Fru-6P => GDP-Man (M01000)
GDP-6-deoxy-Tal biosynthesis, GDP-Man => GDP-6-deoxy-Tal (M01019)
